AGORA2 Escherichia coli p0305293 2: Ascorbate and aldarate metabolism
Organism: Escherichia coli p0305293 2
6 reactions and 4 genes.

1. L-ascorbate 6-phosphate lactonase, EC 3.1.1.-
   L-ascorbate-6-phosphate + H2O -> 3-keto-L-gulonate-6-phosphate + H+  (cytosol)
   Genes: ECP03052932_RS24555

2. galactarate dehydratase, EC 4.2.1.42
   D-Galactarate -> 5-Dehydro-4-deoxy-D-glucarate + H2O  (cytosol)
   Genes: ECP03052932_RS19260

3. 5-dehydro-4-deoxyglucarate aldolase, EC 4.1.2.20
   5-Dehydro-4-deoxy-D-glucarate -> 2-Hydroxy-3-oxopropanoate + Pyruvate  (cytosol)
   Genes: ECP03052932_RS19250

4. 2-dehydro-3-deoxyglucarate aldolase (EC 4.1.2.20)
   2-Hydroxy-3-oxopropanoate + Pyruvate <-> 2-Dehydro-3-deoxy-D-glucarate  (cytosol)
   Genes: ECP03052932_RS19250

5. glucarate dehydratase, EC 4.2.1.40
   D-glucarate(2-) -> 5-Dehydro-4-deoxy-D-glucarate + H2O  (cytosol)
   Genes: ECP03052932_RS16885

6. D-glucarate hydro-lyase, EC 4.2.1.40
   D-glucarate(2-) -> 2-Dehydro-3-deoxy-D-glucarate + H2O  (cytosol)
   Genes: ECP03052932_RS16885